Model Exported from COBRA Toolbox (emilpaulitz/PCM): Water-water cycle (part 7 of 57)
Organism: an organism or community that the file does not name
1323 reactions and 61 genes.

reaction | equation | compartment | EC | gene rule | PMID
photosystem II | 2 H2O, water [chloroplast] + 4 H+, proton [chloroplast] + 4 Photon [chloroplast] + 2 Plastoquinone-9 [chloroplast] + 0.00851752 prot_G00277 [chloroplast] + 0.00847227 prot_G00279 [chloroplast] + 0.0043989 prot_G00287 [chloroplast] + 0.00585607 prot_G00307 [chloroplast] + 0.00411388 prot_G00566 [chloroplast] + 0.00354605 prot_G00567 [chloroplast] + 0.0105903 prot_G00714 [chloroplast] + 0.00334461 prot_G00915 [chloroplast] + 0.00721216 prot_G01119 [chloroplast] + 0.0170967 prot_G01597 [chloroplast] + 0.00340117 prot_G01624 [chloroplast] + 0.011025 prot_G01648 [chloroplast] + 0.0266649 prot_G01705 [chloroplast] + 0.0114665 prot_G01724 [chloroplast] + 0.00342562 prot_P56779 [chloroplast] + 0.00150243 prot_P56781 [chloroplast] + 0.0025454 prot_P56782 [chloroplast] + 0.00239724 prot_P56790 [chloroplast] + 0.00163125 prot_P60129 [chloroplast] + 0.00139477 prot_P61839 [chloroplast] + 0.00161446 prot_P62095 [chloroplast] + 0.00152104 prot_P62100 [chloroplast] + 0.00138054 prot_P62109 [chloroplast] + 0.00172321 prot_P62113 [chloroplast] → O2, oxygen [chloroplast] + 4 H+, proton [thylakoidLumen] + 2 Plastoquinol-9 [chloroplast] | several | 1.10.3.9 | ATTaz_0_CG10190 and ATTaz_0_CG10310 and ATTaz_0_CG10360 and ATTaz_0_CG10560 and ATTaz_0_CG10570 and ATTaz_0_1G15460 and ATTaz_0_1G42060 and ATTaz_0_1G59500 and ATTaz_0_1G70150 and ATTaz_0_2G13910 and ATTaz_0_2G29660 and ATTaz_0_3G30370 and ATTaz_0_3G46400 and ATTaz_0_4G28460 and AtCg00070 and AtCg00080 and AtCg00220 and AtCg00300 and AtCg00550 and AtCg00560 and AtCg00570 and AtCg00580 and AtCg00690 and AtCg00700 | -
photosystem II | 2 H2O, water [chloroplast] + 4 H+, proton [chloroplast] + 4 Photon [chloroplast] + 2 Plastoquinone-9 [chloroplast] + 0.00851752 prot_G00277 [chloroplast] + 0.00847227 prot_G00279 [chloroplast] + 0.0043989 prot_G00287 [chloroplast] + 0.00585607 prot_G00307 [chloroplast] + 0.00411388 prot_G00566 [chloroplast] + 0.00354605 prot_G00567 [chloroplast] + 0.0105903 prot_G00714 [chloroplast] + 0.00334461 prot_G00915 [chloroplast] + 0.00721216 prot_G01119 [chloroplast] + 0.0170967 prot_G01589 [chloroplast] + 0.00340117 prot_G01624 [chloroplast] + 0.00884852 prot_G01678 [chloroplast] + 0.0118793 prot_G01703 [chloroplast] + 0.0266649 prot_G01705 [chloroplast] + 0.00342562 prot_P56779 [chloroplast] + 0.00150243 prot_P56781 [chloroplast] + 0.0025454 prot_P56782 [chloroplast] + 0.00239724 prot_P56790 [chloroplast] + 0.00163125 prot_P60129 [chloroplast] + 0.00139477 prot_P61839 [chloroplast] + 0.00161446 prot_P62095 [chloroplast] + 0.00152104 prot_P62100 [chloroplast] + 0.00138054 prot_P62109 [chloroplast] + 0.00172321 prot_P62113 [chloroplast] → O2, oxygen [chloroplast] + 4 H+, proton [thylakoidLumen] + 2 Plastoquinol-9 [chloroplast] | several | 1.10.3.9 | ATTaz_0_CG10110 and ATTaz_0_CG10250 and ATTaz_0_CG10360 and ATTaz_0_CG10570 and ATTaz_0_CG10700 and ATTaz_0_1G15460 and ATTaz_0_1G42060 and ATTaz_0_1G59500 and ATTaz_0_1G70150 and ATTaz_0_2G13910 and ATTaz_0_2G29660 and ATTaz_0_3G30370 and ATTaz_0_3G46400 and ATTaz_0_4G28460 and AtCg00070 and AtCg00080 and AtCg00220 and AtCg00300 and AtCg00550 and AtCg00560 and AtCg00570 and AtCg00580 and AtCg00690 and AtCg00700 | -
photosystem II | 2 H2O, water [chloroplast] + 4 H+, proton [chloroplast] + 4 Photon [chloroplast] + 2 Plastoquinone-9 [chloroplast] + 0.00847227 prot_G00279 [chloroplast] + 0.0043989 prot_G00287 [chloroplast] + 0.00585607 prot_G00307 [chloroplast] + 0.00411388 prot_G00566 [chloroplast] + 0.00354605 prot_G00567 [chloroplast] + 0.00863284 prot_G00585 [chloroplast] + 0.00334461 prot_G00915 [chloroplast] + 0.00721216 prot_G01119 [chloroplast] + 0.0106272 prot_G01304 [chloroplast] + 0.00340117 prot_G01583 [chloroplast] + 0.0170967 prot_G01597 [chloroplast] + 0.0118793 prot_G01641 [chloroplast] + 0.00884852 prot_G01678 [chloroplast] + 0.0266649 prot_G01705 [chloroplast] + 0.00342562 prot_P56779 [chloroplast] + 0.00150243 prot_P56781 [chloroplast] + 0.0025454 prot_P56782 [chloroplast] + 0.00239724 prot_P56790 [chloroplast] + 0.00163125 prot_P60129 [chloroplast] + 0.00139477 prot_P61839 [chloroplast] + 0.00161446 prot_P62095 [chloroplast] + 0.00152104 prot_P62100 [chloroplast] + 0.00138054 prot_P62109 [chloroplast] + 0.00172321 prot_P62113 [chloroplast] → O2, oxygen [chloroplast] + 4 H+, proton [thylakoidLumen] + 2 Plastoquinol-9 [chloroplast] | several | 1.10.3.9 | ATTaz_0_CG10050 and ATTaz_0_CG10250 and ATTaz_0_CG10360 and ATTaz_0_CG10560 and ATTaz_0_CG11080 and ATTaz_0_1G42060 and ATTaz_0_1G59500 and ATTaz_0_1G70150 and ATTaz_0_2G13910 and ATTaz_0_2G29660 and ATTaz_0_2G29860 and ATTaz_0_3G30370 and ATTaz_0_4G28460 and ATTaz_0_5G64940 and AtCg00070 and AtCg00080 and AtCg00220 and AtCg00300 and AtCg00550 and AtCg00560 and AtCg00570 and AtCg00580 and AtCg00690 and AtCg00700 | -
photosystem II | 2 H2O, water [chloroplast] + 4 H+, proton [chloroplast] + 4 Photon [chloroplast] + 2 Plastoquinone-9 [chloroplast] + 0.00851752 prot_G00277 [chloroplast] + 0.00847227 prot_G00279 [chloroplast] + 0.0043989 prot_G00287 [chloroplast] + 0.00585607 prot_G00307 [chloroplast] + 0.00411388 prot_G00566 [chloroplast] + 0.00354605 prot_G00567 [chloroplast] + 0.0105903 prot_G00714 [chloroplast] + 0.00334461 prot_G00915 [chloroplast] + 0.00721216 prot_G01119 [chloroplast] + 0.0170967 prot_G01597 [chloroplast] + 0.00340117 prot_G01626 [chloroplast] + 0.00884852 prot_G01678 [chloroplast] + 0.0118793 prot_G01703 [chloroplast] + 0.0266649 prot_G01705 [chloroplast] + 0.00342562 prot_P56779 [chloroplast] + 0.00150243 prot_P56781 [chloroplast] + 0.0025454 prot_P56782 [chloroplast] + 0.00239724 prot_P56790 [chloroplast] + 0.00163125 prot_P60129 [chloroplast] + 0.00139477 prot_P61839 [chloroplast] + 0.00161446 prot_P62095 [chloroplast] + 0.00152104 prot_P62100 [chloroplast] + 0.00138054 prot_P62109 [chloroplast] + 0.00172321 prot_P62113 [chloroplast] → O2, oxygen [chloroplast] + 4 H+, proton [thylakoidLumen] + 2 Plastoquinol-9 [chloroplast] | several | 1.10.3.9 | ATTaz_0_CG10110 and ATTaz_0_CG10250 and ATTaz_0_CG10360 and ATTaz_0_CG10560 and ATTaz_0_CG10710 and ATTaz_0_1G15460 and ATTaz_0_1G42060 and ATTaz_0_1G59500 and ATTaz_0_1G70150 and ATTaz_0_2G13910 and ATTaz_0_2G29660 and ATTaz_0_3G30370 and ATTaz_0_3G46400 and ATTaz_0_4G28460 and AtCg00070 and AtCg00080 and AtCg00220 and AtCg00300 and AtCg00550 and AtCg00560 and AtCg00570 and AtCg00580 and AtCg00690 and AtCg00700 | -
photosystem II | 2 H2O, water [chloroplast] + 4 H+, proton [chloroplast] + 4 Photon [chloroplast] + 2 Plastoquinone-9 [chloroplast] + 0.00851752 prot_G00277 [chloroplast] + 0.00847227 prot_G00279 [chloroplast] + 0.0043989 prot_G00287 [chloroplast] + 0.00585607 prot_G00307 [chloroplast] + 0.00411388 prot_G00566 [chloroplast] + 0.00354605 prot_G00567 [chloroplast] + 0.0105903 prot_G00714 [chloroplast] + 0.00334461 prot_G00915 [chloroplast] + 0.00721216 prot_G01119 [chloroplast] + 0.0170967 prot_G01589 [chloroplast] + 0.00340117 prot_G01624 [chloroplast] + 0.0118793 prot_G01641 [chloroplast] + 0.0266649 prot_G01705 [chloroplast] + 0.0114665 prot_G01724 [chloroplast] + 0.00342562 prot_P56779 [chloroplast] + 0.00150243 prot_P56781 [chloroplast] + 0.0025454 prot_P56782 [chloroplast] + 0.00239724 prot_P56790 [chloroplast] + 0.00163125 prot_P60129 [chloroplast] + 0.00139477 prot_P61839 [chloroplast] + 0.00161446 prot_P62095 [chloroplast] + 0.00152104 prot_P62100 [chloroplast] + 0.00138054 prot_P62109 [chloroplast] + 0.00172321 prot_P62113 [chloroplast] → O2, oxygen [chloroplast] + 4 H+, proton [thylakoidLumen] + 2 Plastoquinol-9 [chloroplast] | several | 1.10.3.9 | ATTaz_0_CG10050 and ATTaz_0_CG10310 and ATTaz_0_CG10360 and ATTaz_0_CG10570 and ATTaz_0_CG10700 and ATTaz_0_1G15460 and ATTaz_0_1G42060 and ATTaz_0_1G59500 and ATTaz_0_1G70150 and ATTaz_0_2G13910 and ATTaz_0_2G29660 and ATTaz_0_3G30370 and ATTaz_0_3G46400 and ATTaz_0_4G28460 and AtCg00070 and AtCg00080 and AtCg00220 and AtCg00300 and AtCg00550 and AtCg00560 and AtCg00570 and AtCg00580 and AtCg00690 and AtCg00700 | -
photosystem II | 2 H2O, water [chloroplast] + 4 H+, proton [chloroplast] + 4 Photon [chloroplast] + 2 Plastoquinone-9 [chloroplast] + 0.00851752 prot_G00277 [chloroplast] + 0.00847227 prot_G00279 [chloroplast] + 0.0043989 prot_G00287 [chloroplast] + 0.00585607 prot_G00307 [chloroplast] + 0.00411388 prot_G00566 [chloroplast] + 0.00354605 prot_G00567 [chloroplast] + 0.0105903 prot_G00714 [chloroplast] + 0.00334461 prot_G00915 [chloroplast] + 0.00721216 prot_G01119 [chloroplast] + 0.0170967 prot_G01597 [chloroplast] + 0.00340117 prot_G01626 [chloroplast] + 0.0118793 prot_G01641 [chloroplast] + 0.0266649 prot_G01705 [chloroplast] + 0.0114665 prot_G01724 [chloroplast] + 0.00342562 prot_P56779 [chloroplast] + 0.00150243 prot_P56781 [chloroplast] + 0.0025454 prot_P56782 [chloroplast] + 0.00239724 prot_P56790 [chloroplast] + 0.00163125 prot_P60129 [chloroplast] + 0.00139477 prot_P61839 [chloroplast] + 0.00161446 prot_P62095 [chloroplast] + 0.00152104 prot_P62100 [chloroplast] + 0.00138054 prot_P62109 [chloroplast] + 0.00172321 prot_P62113 [chloroplast] → O2, oxygen [chloroplast] + 4 H+, proton [thylakoidLumen] + 2 Plastoquinol-9 [chloroplast] | several | 1.10.3.9 | ATTaz_0_CG10050 and ATTaz_0_CG10310 and ATTaz_0_CG10360 and ATTaz_0_CG10560 and ATTaz_0_CG10710 and ATTaz_0_1G15460 and ATTaz_0_1G42060 and ATTaz_0_1G59500 and ATTaz_0_1G70150 and ATTaz_0_2G13910 and ATTaz_0_2G29660 and ATTaz_0_3G30370 and ATTaz_0_3G46400 and ATTaz_0_4G28460 and AtCg00070 and AtCg00080 and AtCg00220 and AtCg00300 and AtCg00550 and AtCg00560 and AtCg00570 and AtCg00580 and AtCg00690 and AtCg00700 | -
photosystem II | 2 H2O, water [chloroplast] + 4 H+, proton [chloroplast] + 4 Photon [chloroplast] + 2 Plastoquinone-9 [chloroplast] + 0.00851752 prot_G00277 [chloroplast] + 0.00847227 prot_G00279 [chloroplast] + 0.0043989 prot_G00287 [chloroplast] + 0.00585607 prot_G00307 [chloroplast] + 0.00411388 prot_G00566 [chloroplast] + 0.00354605 prot_G00567 [chloroplast] + 0.0105903 prot_G00714 [chloroplast] + 0.00334461 prot_G00915 [chloroplast] + 0.00721216 prot_G01119 [chloroplast] + 0.0170967 prot_G01597 [chloroplast] + 0.00340117 prot_G01624 [chloroplast] + 0.011025 prot_G01648 [chloroplast] + 0.00884852 prot_G01678 [chloroplast] + 0.0266649 prot_G01705 [chloroplast] + 0.00342562 prot_P56779 [chloroplast] + 0.00150243 prot_P56781 [chloroplast] + 0.0025454 prot_P56782 [chloroplast] + 0.00239724 prot_P56790 [chloroplast] + 0.00163125 prot_P60129 [chloroplast] + 0.00139477 prot_P61839 [chloroplast] + 0.00161446 prot_P62095 [chloroplast] + 0.00152104 prot_P62100 [chloroplast] + 0.00138054 prot_P62109 [chloroplast] + 0.00172321 prot_P62113 [chloroplast] → O2, oxygen [chloroplast] + 4 H+, proton [thylakoidLumen] + 2 Plastoquinol-9 [chloroplast] | several | 1.10.3.9 | ATTaz_0_CG10190 and ATTaz_0_CG10250 and ATTaz_0_CG10360 and ATTaz_0_CG10560 and ATTaz_0_CG10570 and ATTaz_0_1G15460 and ATTaz_0_1G42060 and ATTaz_0_1G59500 and ATTaz_0_1G70150 and ATTaz_0_2G13910 and ATTaz_0_2G29660 and ATTaz_0_3G30370 and ATTaz_0_3G46400 and ATTaz_0_4G28460 and AtCg00070 and AtCg00080 and AtCg00220 and AtCg00300 and AtCg00550 and AtCg00560 and AtCg00570 and AtCg00580 and AtCg00690 and AtCg00700 | -
photosystem II | 2 H2O, water [chloroplast] + 4 H+, proton [chloroplast] + 4 Photon [chloroplast] + 2 Plastoquinone-9 [chloroplast] + 0.00851752 prot_G00277 [chloroplast] + 0.00847227 prot_G00279 [chloroplast] + 0.0043989 prot_G00287 [chloroplast] + 0.00585607 prot_G00307 [chloroplast] + 0.00411388 prot_G00566 [chloroplast] + 0.00354605 prot_G00567 [chloroplast] + 0.0105903 prot_G00714 [chloroplast] + 0.00334461 prot_G00915 [chloroplast] + 0.00721216 prot_G01119 [chloroplast] + 0.0170967 prot_G01589 [chloroplast] + 0.00340117 prot_G01624 [chloroplast] + 0.0118793 prot_G01641 [chloroplast] + 0.00884852 prot_G01678 [chloroplast] + 0.0266649 prot_G01705 [chloroplast] + 0.00342562 prot_P56779 [chloroplast] + 0.00150243 prot_P56781 [chloroplast] + 0.0025454 prot_P56782 [chloroplast] + 0.00239724 prot_P56790 [chloroplast] + 0.00163125 prot_P60129 [chloroplast] + 0.00139477 prot_P61839 [chloroplast] + 0.00161446 prot_P62095 [chloroplast] + 0.00152104 prot_P62100 [chloroplast] + 0.00138054 prot_P62109 [chloroplast] + 0.00172321 prot_P62113 [chloroplast] → O2, oxygen [chloroplast] + 4 H+, proton [thylakoidLumen] + 2 Plastoquinol-9 [chloroplast] | several | 1.10.3.9 | ATTaz_0_CG10050 and ATTaz_0_CG10250 and ATTaz_0_CG10360 and ATTaz_0_CG10570 and ATTaz_0_CG10700 and ATTaz_0_1G15460 and ATTaz_0_1G42060 and ATTaz_0_1G59500 and ATTaz_0_1G70150 and ATTaz_0_2G13910 and ATTaz_0_2G29660 and ATTaz_0_3G30370 and ATTaz_0_3G46400 and ATTaz_0_4G28460 and AtCg00070 and AtCg00080 and AtCg00220 and AtCg00300 and AtCg00550 and AtCg00560 and AtCg00570 and AtCg00580 and AtCg00690 and AtCg00700 | -
photosystem II | 2 H2O, water [chloroplast] + 4 H+, proton [chloroplast] + 4 Photon [chloroplast] + 2 Plastoquinone-9 [chloroplast] + 0.00851752 prot_G00277 [chloroplast] + 0.00847227 prot_G00279 [chloroplast] + 0.0043989 prot_G00287 [chloroplast] + 0.00585607 prot_G00307 [chloroplast] + 0.00411388 prot_G00566 [chloroplast] + 0.00354605 prot_G00567 [chloroplast] + 0.0105903 prot_G00714 [chloroplast] + 0.00334461 prot_G00915 [chloroplast] + 0.00721216 prot_G01119 [chloroplast] + 0.0170967 prot_G01597 [chloroplast] + 0.00340117 prot_G01626 [chloroplast] + 0.0118793 prot_G01641 [chloroplast] + 0.00884852 prot_G01678 [chloroplast] + 0.0266649 prot_G01705 [chloroplast] + 0.00342562 prot_P56779 [chloroplast] + 0.00150243 prot_P56781 [chloroplast] + 0.0025454 prot_P56782 [chloroplast] + 0.00239724 prot_P56790 [chloroplast] + 0.00163125 prot_P60129 [chloroplast] + 0.00139477 prot_P61839 [chloroplast] + 0.00161446 prot_P62095 [chloroplast] + 0.00152104 prot_P62100 [chloroplast] + 0.00138054 prot_P62109 [chloroplast] + 0.00172321 prot_P62113 [chloroplast] → O2, oxygen [chloroplast] + 4 H+, proton [thylakoidLumen] + 2 Plastoquinol-9 [chloroplast] | several | 1.10.3.9 | ATTaz_0_CG10050 and ATTaz_0_CG10250 and ATTaz_0_CG10360 and ATTaz_0_CG10560 and ATTaz_0_CG10710 and ATTaz_0_1G15460 and ATTaz_0_1G42060 and ATTaz_0_1G59500 and ATTaz_0_1G70150 and ATTaz_0_2G13910 and ATTaz_0_2G29660 and ATTaz_0_3G30370 and ATTaz_0_3G46400 and ATTaz_0_4G28460 and AtCg00070 and AtCg00080 and AtCg00220 and AtCg00300 and AtCg00550 and AtCg00560 and AtCg00570 and AtCg00580 and AtCg00690 and AtCg00700 | -
photosystem II | 2 H2O, water [chloroplast] + 4 H+, proton [chloroplast] + 4 Photon [chloroplast] + 2 Plastoquinone-9 [chloroplast] + 0.00851752 prot_G00277 [chloroplast] + 0.00847227 prot_G00279 [chloroplast] + 0.0043989 prot_G00287 [chloroplast] + 0.00585607 prot_G00307 [chloroplast] + 0.00411388 prot_G00566 [chloroplast] + 0.00354605 prot_G00567 [chloroplast] + 0.0105903 prot_G00714 [chloroplast] + 0.00334461 prot_G00915 [chloroplast] + 0.00721216 prot_G01119 [chloroplast] + 0.0170967 prot_G01597 [chloroplast] + 0.00340117 prot_G01624 [chloroplast] + 0.0118793 prot_G01703 [chloroplast] + 0.0266649 prot_G01705 [chloroplast] + 0.0114665 prot_G01724 [chloroplast] + 0.00342562 prot_P56779 [chloroplast] + 0.00150243 prot_P56781 [chloroplast] + 0.0025454 prot_P56782 [chloroplast] + 0.00239724 prot_P56790 [chloroplast] + 0.00163125 prot_P60129 [chloroplast] + 0.00139477 prot_P61839 [chloroplast] + 0.00161446 prot_P62095 [chloroplast] + 0.00152104 prot_P62100 [chloroplast] + 0.00138054 prot_P62109 [chloroplast] + 0.00172321 prot_P62113 [chloroplast] → O2, oxygen [chloroplast] + 4 H+, proton [thylakoidLumen] + 2 Plastoquinol-9 [chloroplast] | several | 1.10.3.9 | ATTaz_0_CG10110 and ATTaz_0_CG10310 and ATTaz_0_CG10360 and ATTaz_0_CG10560 and ATTaz_0_CG10570 and ATTaz_0_1G15460 and ATTaz_0_1G42060 and ATTaz_0_1G59500 and ATTaz_0_1G70150 and ATTaz_0_2G13910 and ATTaz_0_2G29660 and ATTaz_0_3G30370 and ATTaz_0_3G46400 and ATTaz_0_4G28460 and AtCg00070 and AtCg00080 and AtCg00220 and AtCg00300 and AtCg00550 and AtCg00560 and AtCg00570 and AtCg00580 and AtCg00690 and AtCg00700 | -
photosystem II | 2 H2O, water [chloroplast] + 4 H+, proton [chloroplast] + 4 Photon [chloroplast] + 2 Plastoquinone-9 [chloroplast] + 0.00851752 prot_G00277 [chloroplast] + 0.00847227 prot_G00279 [chloroplast] + 0.0043989 prot_G00287 [chloroplast] + 0.00585607 prot_G00307 [chloroplast] + 0.00411388 prot_G00566 [chloroplast] + 0.00354605 prot_G00567 [chloroplast] + 0.0105903 prot_G00714 [chloroplast] + 0.00334461 prot_G00915 [chloroplast] + 0.00721216 prot_G01119 [chloroplast] + 0.0170967 prot_G01597 [chloroplast] + 0.00340117 prot_G01624 [chloroplast] + 0.00884852 prot_G01678 [chloroplast] + 0.0118793 prot_G01703 [chloroplast] + 0.0266649 prot_G01705 [chloroplast] + 0.00342562 prot_P56779 [chloroplast] + 0.00150243 prot_P56781 [chloroplast] + 0.0025454 prot_P56782 [chloroplast] + 0.00239724 prot_P56790 [chloroplast] + 0.00163125 prot_P60129 [chloroplast] + 0.00139477 prot_P61839 [chloroplast] + 0.00161446 prot_P62095 [chloroplast] + 0.00152104 prot_P62100 [chloroplast] + 0.00138054 prot_P62109 [chloroplast] + 0.00172321 prot_P62113 [chloroplast] → O2, oxygen [chloroplast] + 4 H+, proton [thylakoidLumen] + 2 Plastoquinol-9 [chloroplast] | several | 1.10.3.9 | ATTaz_0_CG10110 and ATTaz_0_CG10250 and ATTaz_0_CG10360 and ATTaz_0_CG10560 and ATTaz_0_CG10570 and ATTaz_0_1G15460 and ATTaz_0_1G42060 and ATTaz_0_1G59500 and ATTaz_0_1G70150 and ATTaz_0_2G13910 and ATTaz_0_2G29660 and ATTaz_0_3G30370 and ATTaz_0_3G46400 and ATTaz_0_4G28460 and AtCg00070 and AtCg00080 and AtCg00220 and AtCg00300 and AtCg00550 and AtCg00560 and AtCg00570 and AtCg00580 and AtCg00690 and AtCg00700 | -
photosystem II | 2 H2O, water [chloroplast] + 4 H+, proton [chloroplast] + 4 Photon [chloroplast] + 2 Plastoquinone-9 [chloroplast] + 0.00851752 prot_G00277 [chloroplast] + 0.00847227 prot_G00279 [chloroplast] + 0.0043989 prot_G00287 [chloroplast] + 0.00585607 prot_G00307 [chloroplast] + 0.00411388 prot_G00566 [chloroplast] + 0.00354605 prot_G00567 [chloroplast] + 0.0105903 prot_G00714 [chloroplast] + 0.00334461 prot_G00915 [chloroplast] + 0.00721216 prot_G01119 [chloroplast] + 0.0170967 prot_G01597 [chloroplast] + 0.00340117 prot_G01624 [chloroplast] + 0.0118793 prot_G01641 [chloroplast] + 0.0266649 prot_G01705 [chloroplast] + 0.0114665 prot_G01724 [chloroplast] + 0.00342562 prot_P56779 [chloroplast] + 0.00150243 prot_P56781 [chloroplast] + 0.0025454 prot_P56782 [chloroplast] + 0.00239724 prot_P56790 [chloroplast] + 0.00163125 prot_P60129 [chloroplast] + 0.00139477 prot_P61839 [chloroplast] + 0.00161446 prot_P62095 [chloroplast] + 0.00152104 prot_P62100 [chloroplast] + 0.00138054 prot_P62109 [chloroplast] + 0.00172321 prot_P62113 [chloroplast] → O2, oxygen [chloroplast] + 4 H+, proton [thylakoidLumen] + 2 Plastoquinol-9 [chloroplast] | several | 1.10.3.9 | ATTaz_0_CG10050 and ATTaz_0_CG10310 and ATTaz_0_CG10360 and ATTaz_0_CG10560 and ATTaz_0_CG10570 and ATTaz_0_1G15460 and ATTaz_0_1G42060 and ATTaz_0_1G59500 and ATTaz_0_1G70150 and ATTaz_0_2G13910 and ATTaz_0_2G29660 and ATTaz_0_3G30370 and ATTaz_0_3G46400 and ATTaz_0_4G28460 and AtCg00070 and AtCg00080 and AtCg00220 and AtCg00300 and AtCg00550 and AtCg00560 and AtCg00570 and AtCg00580 and AtCg00690 and AtCg00700 | -
photosystem II | 2 H2O, water [chloroplast] + 4 H+, proton [chloroplast] + 4 Photon [chloroplast] + 2 Plastoquinone-9 [chloroplast] + 0.00851752 prot_G00277 [chloroplast] + 0.00847227 prot_G00279 [chloroplast] + 0.0043989 prot_G00287 [chloroplast] + 0.00585607 prot_G00307 [chloroplast] + 0.00411388 prot_G00566 [chloroplast] + 0.00354605 prot_G00567 [chloroplast] + 0.0105903 prot_G00714 [chloroplast] + 0.00334461 prot_G00915 [chloroplast] + 0.00721216 prot_G01119 [chloroplast] + 0.0170967 prot_G01597 [chloroplast] + 0.00340117 prot_G01624 [chloroplast] + 0.0118793 prot_G01641 [chloroplast] + 0.00884852 prot_G01678 [chloroplast] + 0.0266649 prot_G01705 [chloroplast] + 0.00342562 prot_P56779 [chloroplast] + 0.00150243 prot_P56781 [chloroplast] + 0.0025454 prot_P56782 [chloroplast] + 0.00239724 prot_P56790 [chloroplast] + 0.00163125 prot_P60129 [chloroplast] + 0.00139477 prot_P61839 [chloroplast] + 0.00161446 prot_P62095 [chloroplast] + 0.00152104 prot_P62100 [chloroplast] + 0.00138054 prot_P62109 [chloroplast] + 0.00172321 prot_P62113 [chloroplast] → O2, oxygen [chloroplast] + 4 H+, proton [thylakoidLumen] + 2 Plastoquinol-9 [chloroplast] | several | 1.10.3.9 | ATTaz_0_CG10050 and ATTaz_0_CG10250 and ATTaz_0_CG10360 and ATTaz_0_CG10560 and ATTaz_0_CG10570 and ATTaz_0_1G15460 and ATTaz_0_1G42060 and ATTaz_0_1G59500 and ATTaz_0_1G70150 and ATTaz_0_2G13910 and ATTaz_0_2G29660 and ATTaz_0_3G30370 and ATTaz_0_3G46400 and ATTaz_0_4G28460 and AtCg00070 and AtCg00080 and AtCg00220 and AtCg00300 and AtCg00550 and AtCg00560 and AtCg00570 and AtCg00580 and AtCg00690 and AtCg00700 | -
photosystem II | 2 H2O, water [chloroplast] + 4 H+, proton [chloroplast] + 4 Photon [chloroplast] + 2 Plastoquinone-9 [chloroplast] + 0.00847227 prot_G00279 [chloroplast] + 0.0043989 prot_G00287 [chloroplast] + 0.00585607 prot_G00307 [chloroplast] + 0.00411388 prot_G00566 [chloroplast] + 0.00354605 prot_G00567 [chloroplast] + 0.00863284 prot_G00585 [chloroplast] + 0.00334461 prot_G00915 [chloroplast] + 0.00721216 prot_G01119 [chloroplast] + 0.0106272 prot_G01304 [chloroplast] + 0.0170967 prot_G01604 [chloroplast] + 0.00340117 prot_G01624 [chloroplast] + 0.011025 prot_G01648 [chloroplast] + 0.0266649 prot_G01705 [chloroplast] + 0.0114665 prot_G01724 [chloroplast] + 0.00342562 prot_P56779 [chloroplast] + 0.00150243 prot_P56781 [chloroplast] + 0.0025454 prot_P56782 [chloroplast] + 0.00239724 prot_P56790 [chloroplast] + 0.00163125 prot_P60129 [chloroplast] + 0.00139477 prot_P61839 [chloroplast] + 0.00161446 prot_P62095 [chloroplast] + 0.00152104 prot_P62100 [chloroplast] + 0.00138054 prot_P62109 [chloroplast] + 0.00172321 prot_P62113 [chloroplast] → O2, oxygen [chloroplast] + 4 H+, proton [thylakoidLumen] + 2 Plastoquinol-9 [chloroplast] | several | 1.10.3.9 | ATTaz_0_CG10190 and ATTaz_0_CG10310 and ATTaz_0_CG10360 and ATTaz_0_CG10570 and ATTaz_0_CG10850 and ATTaz_0_1G42060 and ATTaz_0_1G59500 and ATTaz_0_1G70150 and ATTaz_0_2G13910 and ATTaz_0_2G29660 and ATTaz_0_2G29860 and ATTaz_0_3G30370 and ATTaz_0_4G28460 and ATTaz_0_5G64940 and AtCg00070 and AtCg00080 and AtCg00220 and AtCg00300 and AtCg00550 and AtCg00560 and AtCg00570 and AtCg00580 and AtCg00690 and AtCg00700 | -
photosystem II | 2 H2O, water [chloroplast] + 4 H+, proton [chloroplast] + 4 Photon [chloroplast] + 2 Plastoquinone-9 [chloroplast] + 0.00851752 prot_G00277 [chloroplast] + 0.00847227 prot_G00279 [chloroplast] + 0.0043989 prot_G00287 [chloroplast] + 0.00585607 prot_G00307 [chloroplast] + 0.00411388 prot_G00566 [chloroplast] + 0.00354605 prot_G00567 [chloroplast] + 0.0105903 prot_G00714 [chloroplast] + 0.00334461 prot_G00915 [chloroplast] + 0.00747528 prot_G01159 [chloroplast] + 0.00340117 prot_G01583 [chloroplast] + 0.0118793 prot_G01643 [chloroplast] + 0.0266649 prot_G01705 [chloroplast] + 0.0170967 prot_G01706 [chloroplast] + 0.0114665 prot_G01724 [chloroplast] + 0.00342562 prot_P56779 [chloroplast] + 0.00150243 prot_P56781 [chloroplast] + 0.0025454 prot_P56782 [chloroplast] + 0.00239724 prot_P56790 [chloroplast] + 0.00163125 prot_P60129 [chloroplast] + 0.00139477 prot_P61839 [chloroplast] + 0.00161446 prot_P62095 [chloroplast] + 0.00152104 prot_P62100 [chloroplast] + 0.00138054 prot_P62109 [chloroplast] + 0.00172321 prot_P62113 [chloroplast] → O2, oxygen [chloroplast] + 4 H+, proton [thylakoidLumen] + 2 Plastoquinol-9 [chloroplast] | several | 1.10.3.9 | ATTaz_0_CG10310 and ATTaz_0_CG10360 and ATTaz_0_CG10990 and ATTaz_0_CG11080 and ATTaz_0_CG11200 and ATTaz_0_1G15460 and ATTaz_0_1G42060 and ATTaz_0_1G59500 and ATTaz_0_1G70150 and ATTaz_0_2G13910 and ATTaz_0_2G29660 and ATTaz_0_3G30370 and ATTaz_0_3G46400 and ATTaz_0_4G14310 and AtCg00070 and AtCg00080 and AtCg00220 and AtCg00300 and AtCg00550 and AtCg00560 and AtCg00570 and AtCg00580 and AtCg00690 and AtCg00700 | -
photosystem II | 2 H2O, water [chloroplast] + 4 H+, proton [chloroplast] + 4 Photon [chloroplast] + 2 Plastoquinone-9 [chloroplast] + 0.00851752 prot_G00277 [chloroplast] + 0.00847227 prot_G00279 [chloroplast] + 0.0043989 prot_G00287 [chloroplast] + 0.00585607 prot_G00307 [chloroplast] + 0.00411388 prot_G00566 [chloroplast] + 0.00354605 prot_G00567 [chloroplast] + 0.0105903 prot_G00714 [chloroplast] + 0.00334461 prot_G00915 [chloroplast] + 0.00747528 prot_G01159 [chloroplast] + 0.00340117 prot_G01583 [chloroplast] + 0.0118793 prot_G01643 [chloroplast] + 0.00884852 prot_G01678 [chloroplast] + 0.0266649 prot_G01705 [chloroplast] + 0.0170967 prot_G01706 [chloroplast] + 0.00342562 prot_P56779 [chloroplast] + 0.00150243 prot_P56781 [chloroplast] + 0.0025454 prot_P56782 [chloroplast] + 0.00239724 prot_P56790 [chloroplast] + 0.00163125 prot_P60129 [chloroplast] + 0.00139477 prot_P61839 [chloroplast] + 0.00161446 prot_P62095 [chloroplast] + 0.00152104 prot_P62100 [chloroplast] + 0.00138054 prot_P62109 [chloroplast] + 0.00172321 prot_P62113 [chloroplast] → O2, oxygen [chloroplast] + 4 H+, proton [thylakoidLumen] + 2 Plastoquinol-9 [chloroplast] | several | 1.10.3.9 | ATTaz_0_CG10250 and ATTaz_0_CG10360 and ATTaz_0_CG10990 and ATTaz_0_CG11080 and ATTaz_0_CG11200 and ATTaz_0_1G15460 and ATTaz_0_1G42060 and ATTaz_0_1G59500 and ATTaz_0_1G70150 and ATTaz_0_2G13910 and ATTaz_0_2G29660 and ATTaz_0_3G30370 and ATTaz_0_3G46400 and ATTaz_0_4G14310 and AtCg00070 and AtCg00080 and AtCg00220 and AtCg00300 and AtCg00550 and AtCg00560 and AtCg00570 and AtCg00580 and AtCg00690 and AtCg00700 | -
photosystem II | 2 H2O, water [chloroplast] + 4 H+, proton [chloroplast] + 4 Photon [chloroplast] + 2 Plastoquinone-9 [chloroplast] + 0.00851752 prot_G00277 [chloroplast] + 0.00847227 prot_G00279 [chloroplast] + 0.0043989 prot_G00287 [chloroplast] + 0.00585607 prot_G00307 [chloroplast] + 0.00411388 prot_G00566 [chloroplast] + 0.00354605 prot_G00567 [chloroplast] + 0.0105903 prot_G00714 [chloroplast] + 0.00334461 prot_G00915 [chloroplast] + 0.00747528 prot_G01159 [chloroplast] + 0.0118793 prot_G01643 [chloroplast] + 0.00340117 prot_G01683 [chloroplast] + 0.0266649 prot_G01705 [chloroplast] + 0.0170967 prot_G01706 [chloroplast] + 0.0114665 prot_G01724 [chloroplast] + 0.00342562 prot_P56779 [chloroplast] + 0.00150243 prot_P56781 [chloroplast] + 0.0025454 prot_P56782 [chloroplast] + 0.00239724 prot_P56790 [chloroplast] + 0.00163125 prot_P60129 [chloroplast] + 0.00139477 prot_P61839 [chloroplast] + 0.00161446 prot_P62095 [chloroplast] + 0.00152104 prot_P62100 [chloroplast] + 0.00138054 prot_P62109 [chloroplast] + 0.00172321 prot_P62113 [chloroplast] → O2, oxygen [chloroplast] + 4 H+, proton [thylakoidLumen] + 2 Plastoquinol-9 [chloroplast] | several | 1.10.3.9 | ATTaz_0_CG10310 and ATTaz_0_CG10360 and ATTaz_0_CG10990 and ATTaz_0_CG11000 and ATTaz_0_CG11200 and ATTaz_0_1G15460 and ATTaz_0_1G42060 and ATTaz_0_1G59500 and ATTaz_0_1G70150 and ATTaz_0_2G13910 and ATTaz_0_2G29660 and ATTaz_0_3G30370 and ATTaz_0_3G46400 and ATTaz_0_4G14310 and AtCg00070 and AtCg00080 and AtCg00220 and AtCg00300 and AtCg00550 and AtCg00560 and AtCg00570 and AtCg00580 and AtCg00690 and AtCg00700 | -
photosystem II | 2 H2O, water [chloroplast] + 4 H+, proton [chloroplast] + 4 Photon [chloroplast] + 2 Plastoquinone-9 [chloroplast] + 0.00851752 prot_G00277 [chloroplast] + 0.00847227 prot_G00279 [chloroplast] + 0.0043989 prot_G00287 [chloroplast] + 0.00585607 prot_G00307 [chloroplast] + 0.00411388 prot_G00566 [chloroplast] + 0.00354605 prot_G00567 [chloroplast] + 0.0105903 prot_G00714 [chloroplast] + 0.00334461 prot_G00915 [chloroplast] + 0.00747528 prot_G01159 [chloroplast] + 0.00340117 prot_G01583 [chloroplast] + 0.0170967 prot_G01604 [chloroplast] + 0.0118793 prot_G01643 [chloroplast] + 0.0266649 prot_G01705 [chloroplast] + 0.0114665 prot_G01724 [chloroplast] + 0.00342562 prot_P56779 [chloroplast] + 0.00150243 prot_P56781 [chloroplast] + 0.0025454 prot_P56782 [chloroplast] + 0.00239724 prot_P56790 [chloroplast] + 0.00163125 prot_P60129 [chloroplast] + 0.00139477 prot_P61839 [chloroplast] + 0.00161446 prot_P62095 [chloroplast] + 0.00152104 prot_P62100 [chloroplast] + 0.00138054 prot_P62109 [chloroplast] + 0.00172321 prot_P62113 [chloroplast] → O2, oxygen [chloroplast] + 4 H+, proton [thylakoidLumen] + 2 Plastoquinol-9 [chloroplast] | several | 1.10.3.9 | ATTaz_0_CG10310 and ATTaz_0_CG10360 and ATTaz_0_CG10850 and ATTaz_0_CG11080 and ATTaz_0_CG11200 and ATTaz_0_1G15460 and ATTaz_0_1G42060 and ATTaz_0_1G59500 and ATTaz_0_1G70150 and ATTaz_0_2G13910 and ATTaz_0_2G29660 and ATTaz_0_3G30370 and ATTaz_0_3G46400 and ATTaz_0_4G14310 and AtCg00070 and AtCg00080 and AtCg00220 and AtCg00300 and AtCg00550 and AtCg00560 and AtCg00570 and AtCg00580 and AtCg00690 and AtCg00700 | -
photosystem II | 2 H2O, water [chloroplast] + 4 H+, proton [chloroplast] + 4 Photon [chloroplast] + 2 Plastoquinone-9 [chloroplast] + 0.00851752 prot_G00277 [chloroplast] + 0.00847227 prot_G00279 [chloroplast] + 0.0043989 prot_G00287 [chloroplast] + 0.00585607 prot_G00307 [chloroplast] + 0.00411388 prot_G00566 [chloroplast] + 0.00354605 prot_G00567 [chloroplast] + 0.0105903 prot_G00714 [chloroplast] + 0.00334461 prot_G00915 [chloroplast] + 0.00747528 prot_G01159 [chloroplast] + 0.0118793 prot_G01643 [chloroplast] + 0.00884852 prot_G01678 [chloroplast] + 0.00340117 prot_G01683 [chloroplast] + 0.0266649 prot_G01705 [chloroplast] + 0.0170967 prot_G01706 [chloroplast] + 0.00342562 prot_P56779 [chloroplast] + 0.00150243 prot_P56781 [chloroplast] + 0.0025454 prot_P56782 [chloroplast] + 0.00239724 prot_P56790 [chloroplast] + 0.00163125 prot_P60129 [chloroplast] + 0.00139477 prot_P61839 [chloroplast] + 0.00161446 prot_P62095 [chloroplast] + 0.00152104 prot_P62100 [chloroplast] + 0.00138054 prot_P62109 [chloroplast] + 0.00172321 prot_P62113 [chloroplast] → O2, oxygen [chloroplast] + 4 H+, proton [thylakoidLumen] + 2 Plastoquinol-9 [chloroplast] | several | 1.10.3.9 | ATTaz_0_CG10250 and ATTaz_0_CG10360 and ATTaz_0_CG10990 and ATTaz_0_CG11000 and ATTaz_0_CG11200 and ATTaz_0_1G15460 and ATTaz_0_1G42060 and ATTaz_0_1G59500 and ATTaz_0_1G70150 and ATTaz_0_2G13910 and ATTaz_0_2G29660 and ATTaz_0_3G30370 and ATTaz_0_3G46400 and ATTaz_0_4G14310 and AtCg00070 and AtCg00080 and AtCg00220 and AtCg00300 and AtCg00550 and AtCg00560 and AtCg00570 and AtCg00580 and AtCg00690 and AtCg00700 | -
photosystem II | 2 H2O, water [chloroplast] + 4 H+, proton [chloroplast] + 4 Photon [chloroplast] + 2 Plastoquinone-9 [chloroplast] + 0.00851752 prot_G00277 [chloroplast] + 0.00847227 prot_G00279 [chloroplast] + 0.0043989 prot_G00287 [chloroplast] + 0.00585607 prot_G00307 [chloroplast] + 0.00411388 prot_G00566 [chloroplast] + 0.00354605 prot_G00567 [chloroplast] + 0.0105903 prot_G00714 [chloroplast] + 0.00334461 prot_G00915 [chloroplast] + 0.00747528 prot_G01159 [chloroplast] + 0.00340117 prot_G01583 [chloroplast] + 0.0170967 prot_G01604 [chloroplast] + 0.0118793 prot_G01643 [chloroplast] + 0.00884852 prot_G01678 [chloroplast] + 0.0266649 prot_G01705 [chloroplast] + 0.00342562 prot_P56779 [chloroplast] + 0.00150243 prot_P56781 [chloroplast] + 0.0025454 prot_P56782 [chloroplast] + 0.00239724 prot_P56790 [chloroplast] + 0.00163125 prot_P60129 [chloroplast] + 0.00139477 prot_P61839 [chloroplast] + 0.00161446 prot_P62095 [chloroplast] + 0.00152104 prot_P62100 [chloroplast] + 0.00138054 prot_P62109 [chloroplast] + 0.00172321 prot_P62113 [chloroplast] → O2, oxygen [chloroplast] + 4 H+, proton [thylakoidLumen] + 2 Plastoquinol-9 [chloroplast] | several | 1.10.3.9 | ATTaz_0_CG10250 and ATTaz_0_CG10360 and ATTaz_0_CG10850 and ATTaz_0_CG11080 and ATTaz_0_CG11200 and ATTaz_0_1G15460 and ATTaz_0_1G42060 and ATTaz_0_1G59500 and ATTaz_0_1G70150 and ATTaz_0_2G13910 and ATTaz_0_2G29660 and ATTaz_0_3G30370 and ATTaz_0_3G46400 and ATTaz_0_4G14310 and AtCg00070 and AtCg00080 and AtCg00220 and AtCg00300 and AtCg00550 and AtCg00560 and AtCg00570 and AtCg00580 and AtCg00690 and AtCg00700 | -
photosystem II | 2 H2O, water [chloroplast] + 4 H+, proton [chloroplast] + 4 Photon [chloroplast] + 2 Plastoquinone-9 [chloroplast] + 0.00851752 prot_G00277 [chloroplast] + 0.00847227 prot_G00279 [chloroplast] + 0.0043989 prot_G00287 [chloroplast] + 0.00585607 prot_G00307 [chloroplast] + 0.00411388 prot_G00566 [chloroplast] + 0.00354605 prot_G00567 [chloroplast] + 0.0105903 prot_G00714 [chloroplast] + 0.00334461 prot_G00915 [chloroplast] + 0.00747528 prot_G01159 [chloroplast] + 0.0118793 prot_G01643 [chloroplast] + 0.00340117 prot_G01676 [chloroplast] + 0.0266649 prot_G01705 [chloroplast] + 0.0170967 prot_G01706 [chloroplast] + 0.0114665 prot_G01724 [chloroplast] + 0.00342562 prot_P56779 [chloroplast] + 0.00150243 prot_P56781 [chloroplast] + 0.0025454 prot_P56782 [chloroplast] + 0.00239724 prot_P56790 [chloroplast] + 0.00163125 prot_P60129 [chloroplast] + 0.00139477 prot_P61839 [chloroplast] + 0.00161446 prot_P62095 [chloroplast] + 0.00152104 prot_P62100 [chloroplast] + 0.00138054 prot_P62109 [chloroplast] + 0.00172321 prot_P62113 [chloroplast] → O2, oxygen [chloroplast] + 4 H+, proton [thylakoidLumen] + 2 Plastoquinol-9 [chloroplast] | several | 1.10.3.9 | ATTaz_0_CG10310 and ATTaz_0_CG10360 and ATTaz_0_CG10860 and ATTaz_0_CG10990 and ATTaz_0_CG11200 and ATTaz_0_1G15460 and ATTaz_0_1G42060 and ATTaz_0_1G59500 and ATTaz_0_1G70150 and ATTaz_0_2G13910 and ATTaz_0_2G29660 and ATTaz_0_3G30370 and ATTaz_0_3G46400 and ATTaz_0_4G14310 and AtCg00070 and AtCg00080 and AtCg00220 and AtCg00300 and AtCg00550 and AtCg00560 and AtCg00570 and AtCg00580 and AtCg00690 and AtCg00700 | -
photosystem II | 2 H2O, water [chloroplast] + 4 H+, proton [chloroplast] + 4 Photon [chloroplast] + 2 Plastoquinone-9 [chloroplast] + 0.00851752 prot_G00277 [chloroplast] + 0.00847227 prot_G00279 [chloroplast] + 0.0043989 prot_G00287 [chloroplast] + 0.00585607 prot_G00307 [chloroplast] + 0.00411388 prot_G00566 [chloroplast] + 0.00354605 prot_G00567 [chloroplast] + 0.0105903 prot_G00714 [chloroplast] + 0.00334461 prot_G00915 [chloroplast] + 0.00747528 prot_G01159 [chloroplast] + 0.0170967 prot_G01604 [chloroplast] + 0.0118793 prot_G01643 [chloroplast] + 0.00340117 prot_G01683 [chloroplast] + 0.0266649 prot_G01705 [chloroplast] + 0.0114665 prot_G01724 [chloroplast] + 0.00342562 prot_P56779 [chloroplast] + 0.00150243 prot_P56781 [chloroplast] + 0.0025454 prot_P56782 [chloroplast] + 0.00239724 prot_P56790 [chloroplast] + 0.00163125 prot_P60129 [chloroplast] + 0.00139477 prot_P61839 [chloroplast] + 0.00161446 prot_P62095 [chloroplast] + 0.00152104 prot_P62100 [chloroplast] + 0.00138054 prot_P62109 [chloroplast] + 0.00172321 prot_P62113 [chloroplast] → O2, oxygen [chloroplast] + 4 H+, proton [thylakoidLumen] + 2 Plastoquinol-9 [chloroplast] | several | 1.10.3.9 | ATTaz_0_CG10310 and ATTaz_0_CG10360 and ATTaz_0_CG10850 and ATTaz_0_CG11000 and ATTaz_0_CG11200 and ATTaz_0_1G15460 and ATTaz_0_1G42060 and ATTaz_0_1G59500 and ATTaz_0_1G70150 and ATTaz_0_2G13910 and ATTaz_0_2G29660 and ATTaz_0_3G30370 and ATTaz_0_3G46400 and ATTaz_0_4G14310 and AtCg00070 and AtCg00080 and AtCg00220 and AtCg00300 and AtCg00550 and AtCg00560 and AtCg00570 and AtCg00580 and AtCg00690 and AtCg00700 | -
photosystem II | 2 H2O, water [chloroplast] + 4 H+, proton [chloroplast] + 4 Photon [chloroplast] + 2 Plastoquinone-9 [chloroplast] + 0.00851752 prot_G00277 [chloroplast] + 0.00847227 prot_G00279 [chloroplast] + 0.0043989 prot_G00287 [chloroplast] + 0.00585607 prot_G00307 [chloroplast] + 0.00411388 prot_G00566 [chloroplast] + 0.00354605 prot_G00567 [chloroplast] + 0.0105903 prot_G00714 [chloroplast] + 0.00334461 prot_G00915 [chloroplast] + 0.00747528 prot_G01159 [chloroplast] + 0.0118793 prot_G01643 [chloroplast] + 0.00340117 prot_G01676 [chloroplast] + 0.00884852 prot_G01678 [chloroplast] + 0.0266649 prot_G01705 [chloroplast] + 0.0170967 prot_G01706 [chloroplast] + 0.00342562 prot_P56779 [chloroplast] + 0.00150243 prot_P56781 [chloroplast] + 0.0025454 prot_P56782 [chloroplast] + 0.00239724 prot_P56790 [chloroplast] + 0.00163125 prot_P60129 [chloroplast] + 0.00139477 prot_P61839 [chloroplast] + 0.00161446 prot_P62095 [chloroplast] + 0.00152104 prot_P62100 [chloroplast] + 0.00138054 prot_P62109 [chloroplast] + 0.00172321 prot_P62113 [chloroplast] → O2, oxygen [chloroplast] + 4 H+, proton [thylakoidLumen] + 2 Plastoquinol-9 [chloroplast] | several | 1.10.3.9 | ATTaz_0_CG10250 and ATTaz_0_CG10360 and ATTaz_0_CG10860 and ATTaz_0_CG10990 and ATTaz_0_CG11200 and ATTaz_0_1G15460 and ATTaz_0_1G42060 and ATTaz_0_1G59500 and ATTaz_0_1G70150 and ATTaz_0_2G13910 and ATTaz_0_2G29660 and ATTaz_0_3G30370 and ATTaz_0_3G46400 and ATTaz_0_4G14310 and AtCg00070 and AtCg00080 and AtCg00220 and AtCg00300 and AtCg00550 and AtCg00560 and AtCg00570 and AtCg00580 and AtCg00690 and AtCg00700 | -